One subsystem of SRR9220673.asm1 (Gibbons-Lab/2021_microbiome_course_data), a genome-scale metabolic model of an organism or community that the file does not name: 11 reactions and 10 genes.
The model file names no subsystems; reactions are grouped by the subsystem or pathway that their identifiers have in BiGG, VMH, KEGG or MetaCyc, so a group may be only a fragment of its pathway.

1. 6-phospho-beta-galactosidase
   H2O + Lactose-6-phosphate <=> D-Galactose 6-phosphate + Beta-D-Glucose  (cytosol)
   Genes: k141_146_3

2. ATP D-glucose 6-phosphotransferase
   ATP + Beta-D-Glucose => ADP + Beta D glucose 6 phosphate + H+  (cytosol)
   Genes: k141_26_10

3. Arbutin 6-phosphate glucohydrolase
   Arbutin 6-phosphate + H2O => Beta D glucose 6 phosphate + Hydroquinone  (cytosol)
   Genes: k141_242_20

4. N-acetyl-D-mannosamine kinase
   N-Acetyl-D-mannosamine + ATP => N-Acetyl-D-mannosamine 6-phosphate + ADP + H+  (cytosol)
   Genes: k141_26_11

5. Aldose 1-epimerase, EC 5.1.3.3
   Alpha D-glucose <=> D-Glucose  (cytosol)
   Genes: k141_142_13

6. Hexokinase (D-glucose:ATP)
   ATP + D-Glucose => ADP + D-Glucose 6-phosphate + H+  (cytosol)
   Genes: k141_26_10

7. Hexokinase (D-fructose:ATP)
   ATP + D-Fructose => ADP + D-Fructose 6-phosphate + H+  (cytosol)
   Genes: k141_153_93

8. Myo-inositol 3-phosphatase
   H2O + 1D-myo-Inositol 3-phosphate => Myo-Inositol + Phosphate  (cytosol)
   Genes: k141_137_5

9. Phosphoglycolate phosphatase
   2-Phosphoglycolate + H2O => Glycolate + Phosphate  (cytosol)
   Genes: k141_20_1

10. Ribokinase reversible
   ATP + D-Ribose => ADP + Alpha-D-Ribose 5-phosphate + H+  (cytosol)
   Genes: k141_366_91

11. Tagatose-6-phosphate kinase
   ATP + D-Tagatose 6-phosphate => ADP + D-Tagatose 1,6-biphosphate + H+  (cytosol)
   Genes: k141_72_36

Genes: k141_146_3, k141_242_20, k141_26_11, k141_26_10, k141_142_13, k141_153_93, k141_137_5, k141_20_1, k141_366_91, k141_72_36

Subsystem: Carbohydrate Metabolism